Glucocorticoid biosynthesis in Homo sapiens
Subsystem of blankName (QuantitativeBiology/ai-hackathon-humangem), a genome-scale metabolic model of Homo sapiens. It holds 11 reactions and 8 genes.

- NAD+ + pregnenolone -> H+ + NADH + pregn-5-ene-3,20-dione in the cytosol. Pregnenolone:NAD+ 3-oxidoreductase (EC 1.1.1.145), encoded by HSD3B1 or HSD3B2. PMID 2243100, 2770297, 1944309, 12832414.
- pregn-5-ene-3,20-dione -> progesterone in the cytosol. MAR01980 (EC 5.3.3.1), encoded by HSD3B1 or HSD3B2. PMID 2243100, 2770297, 1944309, 12832414.
- H+ + NADPH + O2 + progesterone -> 17alpha-hydroxyprogesterone + H2O + NADP+ in the cytosol. MAR01981 (EC 1.14.99.9), encoded by CYP17A1. PMID 10406467.
- 17alpha-hydroxyprogesterone + NADPH + O2 -> 4-androstene-3,17-dione + acetate + H2O + NADP+ in the cytosol. MAR01985 (EC 1.14.99.-), encoded by CYP17A1 or BCO2. PMID 7578007, 10049998, 10049998, 7578007.
- 17alpha-hydroxyprogesterone + H+ + NADPH + O2 -> 11-deoxycortisol + H2O + NADP+ in the cytosol. MAR01988 (EC 1.14.99.10), encoded by CYP21A2. PMID 3487786, 3038528.
- 17alpha-hydroxyprogesterone + NADPH + O2 <-> 4-androstene-3,17-dione + acetate + H2O + NADP+ in the endoplasmic reticulum. MAR01987 (EC 1.14.99.-), encoded by CYP17A1 or BCO2. PMID 7578007, 10049998, 10049998, 7578007.
- 11-deoxycortisol + H+ + NADPH + O2 -> cortisol + H2O + NADP+ in the mitochondria. steroid,reduced ferredoxin:oxygen oxidoreductase (11-hydroxylating) (EC 1.14.15.4), encoded by CYP11B1 or CYP11B2. PMID 2592361, 1741400, 9536209.
- cortisol + H+ + 2 NADPH + O2 -> 11beta-hydroxyandrost-4-ene-3,17-dione + acetate + 2 H2O + 2 NADP+ in the mitochondria. MAR02000 (EC 1.14.15.4, 1.14.99.-), encoded by CYP17A1 or CYP11B1 or CYP11B2 or BCO2. PMID 10049998.
- cortisol + NADP+ -> cortisone + H+ + NADPH in the cytosol. Cortisol:NADP+ 11-oxidoreductase (EC 1.1.1.146), encoded by HSD11B1. PMID 1885595.
- cortisol + H+ + 2 NADPH + O2 -> 11beta-hydroxyandrost-4-ene-3,17-dione + acetate + 2 H2O + 2 NADP+ in the cytosol. MAR01999 (EC 1.14.15.4, 1.14.99.9), encoded by CYP17A1 or CYP11B1 or CYP11B2 or BCO2. PMID 10049998.
- cortisol + H+ + 2 NADPH + O2 -> 11beta-hydroxyandrost-4-ene-3,17-dione + acetate + 2 H2O + 2 NADP+ in the endoplasmic reticulum. MAR02001 (EC 1.14.15.4, 1.14.99.-), encoded by CYP17A1 or CYP11B1 or CYP11B2 or BCO2. PMID 10049998.

Genes: HSD3B1, HSD3B2, CYP17A1, BCO2, CYP21A2, CYP11B1, CYP11B2, HSD11B1